262728.6 (emmamglass/PATHGENN): D-Glutamine and D-glutamate metabolism
Organism: Haemophilus influenzae R2866
3 reactions and 4 genes.
The model file names no subsystems; reactions are grouped by the subsystem or pathway that their identifiers have in BiGG, VMH, KEGG or MetaCyc, so a group may be only a fragment of its pathway.
The model names genes by KEGG entries, such as hiz:R2866_0709. These are probably homologs, not this organism's own genes.

1. Glutamate Racemase, EC 5.1.1.3
   L-Glutamate <=> D-Glutamate  (cytosol)
   Genes: hiz:R2866_0709

2. UDP-N-acetylmuramoyl-L-alanine:D-glutamate ligase(ADP-forming), EC 6.3.2.9
   UDP-N-acetylmuramoyl-L-alanine + ATP + D-Glutamate => UDP-N-acetylmuramoyl-L-alanyl-D-glutamate + ADP + Phosphate + H+  (cytosol)
   Genes: hiz:R2866_1265

3. UDP-N-acetylmuramate:L-alanine ligase (ADP-forming), EC 6.3.2.8
   L-Alanine + UDP-MurNAc + ATP => UDP-N-acetylmuramoyl-L-alanine + ADP + Phosphate + H+  (cytosol)
   Genes: hiz:R2866_1262 or cpor:BED41_07550

Genes: hiz:R2866_0709, hiz:R2866_1262, cpor:BED41_07550, hiz:R2866_1265